One subsystem of BiGG (Jingyi-Cai/OptME), a genome-scale metabolic model of an organism or community that the file does not name: 45 reactions.
The model file names no subsystems; reactions are grouped by the subsystem or pathway that their identifiers have in BiGG, VMH, KEGG or MetaCyc, so a group may be only a fragment of its pathway.

- Average acetyl-PO4- molecule + Glycerol 3-phosphate -> 1-Acyl-sn-glycerol 3-phosphate + Phosphate in the cytosol. Glycerol-3-phosphate acyltransferase, no gene assigned.
- CTP + Glycerol 3-phosphate -> CDPglycerol + Diphosphate in the cytosol. Glycerol-3-phosphate cytidylyltransferase, no gene assigned.
- CDPglycerol + Gro-P-ManNAc-GlcNAc-PP-undecaprenol -> CMP + H+ + Gro-P-Gro-P-ManNAc-GlcNAc-PP-undecaprenol in the cytosol. Teichoic acid glycerol-phosphate transferase 2, no gene assigned.
- 40 CDP-ribitol + Gro-P-Gro-P-ManNAc-GlcNAc-PP-undecaprenol -> (Rbo-P)40-[2-(alphaGlcNac)-Rbo-P]-Gro-P-Gro-P-ManNAc-GlcNAc-PP-undecaprenol + 40 CMP + 40 H+ in the cytosol. Teichoic acid ribitol-phosphate primase/polymerase, no gene assigned.
- (Rbo-P)40-[2-(alphaGlcNac)-Rbo-P]-Gro-P-Gro-P-ManNAc-GlcNAc-PP-undecaprenol + 20 UDP-N-acetyl-D-glucosamine -> [2-(betaGlcNac)-Rbo-P]n-[2-(alphaGlcNac)-Rbo-P]-Gro-P-Gro-P-ManNAc-GlcNAc-PP-undecaprenol + H+ + 20 UDP in the cytosol. Poly(ribitol phosphate) teichoic acid alpha-O-GlcNAc transferase, no gene assigned.
- Acetylglucosamine--N-acetylmuramoyl-(tetrapeptide) diphospho-undecaprenol dimer with L-(gly)5-D cross-link strand length 6 [compartment w] + WTA40r_ala [compartment w] + (Rbo-P)40-[2-(alphaGlcNac)-Rbo-P]-Gro-P-Gro-P-ManNAc-GlcNAc-PP-undecaprenol [cytosol] + [2-(betaGlcNac)-Rbo-P]n-[2-(alphaGlcNac)-Rbo-P]-Gro-P-Gro-P-ManNAc-GlcNAc-PP-undecaprenol [cytosol] -> Peptidoglycan bound wall teichoic acid [compartment w] + Undecaprenyl phosphate [cytosol]. Polyisoprenyl-teichoic acid--peptidoglycan teichoic acid transferase, no gene assigned.
- UDP-N-acetyl-alpha-D-muramoyl-L-alanyl-gamma-D-glutamyl-L-lysyl-D-alanyl-D-alanine + Undecaprenyl phosphate <-> UMP + Undecaprenyl-diphospho-N-acetylmuramoyl-L-alanyl-gamma-D-glutamyl-L-lysyl- D-alanyl-D-alanine in the cytosol. Phospho-N-acetylmuramoyl-pentapeptide-transferase, no gene assigned.
- UDP-N-acetyl-D-glucosamine + Undecaprenyl-diphospho-N-acetylmuramoyl-L-alanyl-gamma-D-glutamyl-L-lysyl- D-alanyl-D-alanine -> H+ + Ditrans,octacis-undecaprenyldiphospho-N-acetyl-(N-acetyl-beta-D-glucosaminyl)muramoyl-L-alanyl-gamma-D-glutamyl-L-lysyl-D-alanyl-D-alanine + UDP in the cytosol. UDP-N-acetylglucosamine--N-acetylmuramyl-(pentapeptide) pyrophosphoryl-undecaprenol N-acetylglucosamine transferase, no gene assigned.
- Glycine + 2 H+ + Ditrans,octacis-undecaprenyldiphospho-N-acetyl-(N-acetyl-beta-D-glucosaminyl)muramoyl-L-alanyl-gamma-D-glutamyl-L-lysyl-D-alanyl-D-alanine -> H2O + Ditrans,octacis-undecaprenyldiphospho-N-acetyl-(N-acetylglucosaminyl)muramoyl-L-alanyl-gamma-D-isoglutaminyl-L-lysyl-(N6-glycyl)-D-alanyl-D-alanine in the cytosol. N-acetylmuramoyl-L-alanyl-D-glutamyl-L-lysyl-D-alanyl-D-alanine-diphosphoundecaprenyl-N-acetylglucosamine:glycine transferase, no gene assigned.
- 2 Glycine + Ditrans,octacis-undecaprenyldiphospho-N-acetyl-(N-acetylglucosaminyl)muramoyl-L-alanyl-gamma-D-isoglutaminyl-L-lysyl-(N6-glycyl)-D-alanyl-D-alanine -> 2 H2O + Ditrans,octacis-undecaprenyldiphospho-N-acetyl-(N-acetylglucosaminyl)muramoyl-L-alanyl-gamma-D-isoglutaminyl-L-lysyl-(glycyl)3-D-alanyl-D-alanine in the cytosol. N-acetylmuramoyl-L-alanyl-D-glutamyl-L-lysyl-(glycine)-D-alanyl-D-alanine-diphosphoundecaprenyl-N-acetylglucosamine:glycine transferase, no gene assigned.
- 2 Glycine + Ditrans,octacis-undecaprenyldiphospho-N-acetyl-(N-acetylglucosaminyl)muramoyl-L-alanyl-gamma-D-isoglutaminyl-L-lysyl-(glycyl)3-D-alanyl-D-alanine -> 2 H2O + Peptidoglycan monomer: ditrans,octacis-undecaprenyldiphospho-N-acetyl-(N-acetylglucosaminyl)muramoyl-L-alanyl-gamma-D-isoglutaminyl-L-lysyl-(glycyl)5-D-alanyl-D-alanine in the cytosol. N-acetylmuramoyl-L-alanyl-D-glutamyl-L-lysyl-(glycine)3-D-alanyl-D-alanine-diphosphoundecaprenyl-N-acetylglucosamine:glycine transferase, no gene assigned.
- Peptidoglycan monomer: ditrans,octacis-undecaprenyldiphospho-N-acetyl-(N-acetylglucosaminyl)muramoyl-L-alanyl-gamma-D-isoglutaminyl-L-lysyl-(glycyl)5-D-alanyl-D-alanine [cytosol] -> Peptidoglycan monomer: ditrans,octacis-undecaprenyldiphospho-N-acetyl-(N-acetylglucosaminyl)muramoyl-L-alanyl-gamma-D-isoglutaminyl-L-lysyl-(glycyl)5-D-alanyl-D-alanine [compartment w]. Peptidoglycan Lipid II gly(5) Flippase, no gene assigned.
- H2O [cytosol] + Peptidoglycan monomer: ditrans,octacis-undecaprenyldiphospho-N-acetyl-(N-acetylglucosaminyl)muramoyl-L-alanyl-gamma-D-isoglutaminyl-L-lysyl-(glycyl)5-D-alanyl-D-alanine [compartment w] -> L-Ala-gamma-D-Glu-L-lys-D-Ala (Extracellular) [extracellular space] + N-Acetyl-D-glucosamine(anhydrous)N-Acetylmuramic acid [compartment w]. N-acetylmuramoyl-L-alanine amidase, no gene assigned.
- N-Acetyl-D-glucosamine(anhydrous)N-Acetylmuramic acid [compartment w] + H2O [cytosol] -> N-Acetyl-D-glucosamine [compartment w] + 1,6-anhydrous-N-Acetylmuramate [compartment w]. Lytic transglycosylase, no gene assigned.
- 1,6-anhydrous-N-Acetylmuramate [compartment w] + ATP [cytosol] + H2O [cytosol] -> N-acetylmuramate 6-phosphate [cytosol] + ADP [cytosol] + H+ [cytosol]. 1,6-anhydro-N-acetyl-beta-muramate 6-phosphotransferase, no gene assigned.
- 2 Peptidoglycan monomer: ditrans,octacis-undecaprenyldiphospho-N-acetyl-(N-acetylglucosaminyl)muramoyl-L-alanyl-gamma-D-isoglutaminyl-L-lysyl-(glycyl)5-D-alanyl-D-alanine [compartment w] -> H+ [cytosol] + Peptide C2H4NO2RC2H2NOR [compartment w] + Undecaprenyl diphosphate [compartment w]. Monofunctional peptidoglycan glycosyltransferase, no gene assigned.
- H2O [cytosol] + Undecaprenyl diphosphate [compartment w] -> H+ [cytosol] + Phosphate [cytosol] + Undecaprenyl phosphate [compartment w]. Undecaprenyl-diphosphatase (cell wall), no gene assigned.
- Undecaprenyl phosphate [compartment w] -> Undecaprenyl phosphate [cytosol]. Undecaprenyl phosphate transport (cell wall to periplasm), no gene assigned.
- Acetyl-CoA [compartment w] + Peptidoglycan monomer: ditrans,octacis-undecaprenyldiphospho-N-acetyl-(N-acetylglucosaminyl)muramoyl-L-alanyl-gamma-D-isoglutaminyl-L-lysyl-(glycyl)5-D-alanyl-D-alanine [compartment w] -> Coenzyme A [compartment w] + H+ [cytosol] + Acetylated peptidoglycan monomer [compartment w]. Peptidoglycan O-acetyltransferase, no gene assigned.
- [2-(betaGlcNac)-Rbo-P]n-[2-(alphaGlcNac)-Rbo-P]-Gro-P-Gro-P-ManNAc-GlcNAc-PP-undecaprenol [cytosol] -> [2-(betaGlcNac)-Rbo-P]n-[2-(alphaGlcNac)-Rbo-P]-Gro-P-Gro-P-ManNAc-GlcNAc-PP-undecaprenol [compartment w]. Teichoic acid ABC transporter, no gene assigned.
- (Rbo-P)40-[2-(alphaGlcNac)-Rbo-P]-Gro-P-Gro-P-ManNAc-GlcNAc-PP-undecaprenol [cytosol] + 20 2-O-D-alanyl-1-O-phosphatidylglycerol [cytosol] -> WTA40r_ala [compartment w] + 20 L-1-phosphatidyl-sn-glycerol (MRSA) [cytosol]. Teichoic acid D-alanyltransferase, no gene assigned.
- L-1-phosphatidyl-sn-glycerol (MRSA) <-> Cardiolipin (MRSA); bisphosphatidylglycerol + Glycerol in the cytosol. Cardiolipin Synthase (Saureus), no gene assigned.
- 1,2-diacyl-3-O-(beta-D-glucopyranosyl-(1->6)-O-beta-D-glucopyranosyl)-sn-glycerol [compartment w] + 20 L-1-phosphatidyl-sn-glycerol (MRSA) [cytosol] -> Lipoteichoic acid; 1,2-diacyl-3-O-[6-O-(sn-glycerol phospho)n-(sn-glycerol phospho)-(beta-D-glucopyranosyl-(1->6)-O-beta-D-glucopyranosyl)]-sn-glycerol [compartment w] + 20 1,2-diacyl-sn-glycerol 3-phosphate (MRSA) [cytosol]. Lipoteichoic acid synthase, no gene assigned.
- Alanylated type 1 lipoteichoic acid; 1,2-diacyl-3-O-[6-O-(2-O-N-acetyl-alpha-D-glucosamine-sn-glycerol phospho)n-(2-O-D-alanyl-sn-glycerol phospho)m(sn-glycerol phospho)-(beta-D-glucopyranosyl-(1->6)-O-beta-D-glucopyranosyl)]-sn-glycerol type I LTA + Lipoteichoic acid; 1,2-diacyl-3-O-[6-O-(sn-glycerol phospho)n-(sn-glycerol phospho)-(beta-D-glucopyranosyl-(1->6)-O-beta-D-glucopyranosyl)]-sn-glycerol + 1,2-diacyl-3-O-[6-O-(2-O-N-acetyl-alpha-D-glucosamine-sn-glycerol phospho)n-(sn-glycerol phospho)-(beta-D-glucopyranosyl-(1->6)-O-beta-D-glucopyranosyl)]-sn-glycerol -> Lipoteichoic acid in the compartment w. Lipoteichoic acid formation, no gene assigned.
- Lipoteichoic acid; 1,2-diacyl-3-O-[6-O-(sn-glycerol phospho)n-(sn-glycerol phospho)-(beta-D-glucopyranosyl-(1->6)-O-beta-D-glucopyranosyl)]-sn-glycerol [compartment w] + UDP-N-acetyl-D-glucosamine [cytosol] -> 1,2-diacyl-3-O-[6-O-(2-O-N-acetyl-alpha-D-glucosamine-sn-glycerol phospho)n-(sn-glycerol phospho)-(beta-D-glucopyranosyl-(1->6)-O-beta-D-glucopyranosyl)]-sn-glycerol [compartment w] + H+ [cytosol] + UDP [cytosol]. Acetyl-glucosamine-LTA glycosyltransferase, no gene assigned.
- Lipoteichoic acid; 1,2-diacyl-3-O-[6-O-(sn-glycerol phospho)n-(sn-glycerol phospho)-(beta-D-glucopyranosyl-(1->6)-O-beta-D-glucopyranosyl)]-sn-glycerol [compartment w] + 2-O-D-alanyl-1-O-phosphatidylglycerol [cytosol] -> Alanylated type 1 lipoteichoic acid; 1,2-diacyl-3-O-[6-O-(2-O-N-acetyl-alpha-D-glucosamine-sn-glycerol phospho)n-(2-O-D-alanyl-sn-glycerol phospho)m(sn-glycerol phospho)-(beta-D-glucopyranosyl-(1->6)-O-beta-D-glucopyranosyl)]-sn-glycerol type I LTA [compartment w] + L-1-phosphatidyl-sn-glycerol (MRSA) [cytosol]. Teichoic acid D-alanyltransferase, no gene assigned.
- L-Lysine + L-1-phosphatidyl-sn-glycerol (MRSA) -> 2-O-D-alanyl-1-O-phosphatidylglycerolysine in the cytosol. Phosphatidylglycerol lysyltransferase, no gene assigned.
- D-alanyl-[D-alanyl carrier protein] + L-1-phosphatidyl-sn-glycerol (MRSA) -> Acyl carrier protein + 2-O-D-alanyl-1-O-phosphatidylglycerol in the cytosol. D-alanine carrier protein:PG D-alanyltransferase, no gene assigned.
- Acyl carrier protein + D-Alanine + ATP -> D-alanyl-[D-alanyl carrier protein] + AMP + Diphosphate in the cytosol. D-alanine--[D-alanyl carrier protein] ligase, no gene assigned.
- 1,2-diacyl-sn-glycerol 3-phosphate (MRSA) + 2 UDPglucose <-> 1,2-diacyl-3-O-(beta-D-glucopyranosyl-(1->6)-O-beta-D-glucopyranosyl)-sn-glycerol + 2 UDP in the cytosol. 1,2-diacylglycerol 3-D-glucosyltransferase, no gene assigned.
- 1,2-diacyl-3-O-(beta-D-glucopyranosyl-(1->6)-O-beta-D-glucopyranosyl)-sn-glycerol [cytosol] -> 1,2-diacyl-3-O-(beta-D-glucopyranosyl-(1->6)-O-beta-D-glucopyranosyl)-sn-glycerol [compartment w]. Diglucosyl-diacylglycerol permease, no gene assigned.
- ATP + 1,2-diacyl-sn-glycerol 3-phosphate (MRSA) -> ADP + H+ + Phosphatidic acid in the cytosol. Diacylglycerol kinase, no gene assigned.
- CTP + H+ + Phosphatidic acid -> CDP-diacylglycerol + Phosphate in the cytosol. Phosphatidate cytidylyltransferase, no gene assigned.
- CDP-diacylglycerol + Glycerol 3-phosphate -> CMP + H+ + 1-(3-sn-phosphatidyl)-sn-glycerol 3-phosphate (MRSA) in the cytosol. CDP-diacylglycerol--glycerol-3-phosphate 3-phosphatidyltransferase, no gene assigned.
- H2O + 1-(3-sn-phosphatidyl)-sn-glycerol 3-phosphate (MRSA) -> L-1-phosphatidyl-sn-glycerol (MRSA) + Phosphate in the cytosol. Phosphatidylglycerophosphatase, no gene assigned.
- H2O + Phosphatidic acid -> 1,2-diacyl-sn-glycerol 3-phosphate (MRSA) + Phosphate in the cytosol. Phosphatidate phosphatase, no gene assigned.
- H+ + Nicotinamide adenine dinucleotide phosphate - reduced + D-Ribulose 5-phosphate -> Nicotinamide adenine dinucleotide phosphate + D-ribitol 5-phosphate in the cytosol. Ribitol-5-phosphate 1-dehydrogenase, no gene assigned.
- CTP + H+ + D-ribitol 5-phosphate -> CDP-ribitol + Diphosphate in the cytosol. Ribitol-5-phosphate cytidylyltransferase, no gene assigned.
- UDP-N-acetyl-D-mannosamine + Undecaprenyl diphospho N-acetyl-glucosamine <-> N-Acetyl-beta-D-mannosaminyl-1 4-N-acetyl-D- glucosaminyldiphosphoundecaprenol + UDP in the cytosol. UDP-N-acetyl-D-mannosamine N-acetyl-beta-D-, no gene assigned.
- H2O + 1D-myo-Inositol 1-phosphate -> H+ + Myo-Inositol + Phosphate in the cytosol. Myo-inositol 1-phosphatase, no gene assigned.
- N-Acetyl-D-glucosamine 1-phosphate + UTP -> Diphosphate + UDP-N-acetyl-D-glucosamine in the cytosol. UDP-N-acetylglucosamine diphosphorylase, no gene assigned.
- Phosphoenolpyruvate + UDP-N-acetyl-D-glucosamine -> H+ + Phosphate + UDP-N-acetyl-3-O-(1-carboxyvinyl)-D-glucosamine in the cytosol. UDP-N-acetylglucosamine 1-carboxyvinyltransferase, no gene assigned.
- Undecaprenyl-diphospho-N-acetylmuramoyl-L-alanyl-gamma-D-glutamyl-L-lysyl-D-alanyl-D-alanine + UDP-N-acetyl-D-glucosamine <-> Undecaprenyl-diphospho-N-acetylmuramoyl-(N-acetylglucosamine)-L-alanyl-gamma-D-glutamyl-L-lysyl-D-alanyl-D-alanine + UDP in the cytosol. UDP-N-acetylglucosamine-N-acetylmuramyl-(pentapeptide)pyrophosphoryl-undecaprenol N-acetylglucosamine transferase, no gene assigned.
- ATP + L-Lysine + UDP-N-acetylmuramoyl-L-alanyl-D-glutamate -> ADP + H+ + Phosphate + UDP-N-acetyl-alpha-D-muramoyl-L-alanyl-gamma-D-glutamyl-L-lysine in the cytosol. UDP-N-acetylmuramoyl-L-alanyl-D-glutamate--lysine ligase, no gene assigned.
- D-Alanyl-D-alanine + ATP + UDP-N-acetyl-alpha-D-muramoyl-L-alanyl-gamma-D-glutamyl-L-lysine -> ADP + H+ + Phosphate + UDP-N-acetyl-alpha-D-muramoyl-L-alanyl-gamma-D-glutamyl-L-lysyl-D-alanyl-D-alanine in the cytosol. UDP-N-acetylmuramoyl-tripeptide--D-alanyl-D-alanine ligase, no gene assigned.

Subsystem: Cell Wall/Membrane/Envelope Metabolism